One subsystem of Clostridium_pasteurianum_BC1_SEED_model (Waschina/gapseqEval), a genome-scale metabolic model of Clostridium pasteurianum BC1: 15 reactions and 18 genes.
The model file names no subsystems; reactions are grouped by the subsystem or pathway that their identifiers have in BiGG, VMH, KEGG or MetaCyc, so a group may be only a fragment of its pathway.

reaction | equation | compartment | EC | gene rule | PMID
3 O alpha D Galactosyl 1D myo inositol galactohydrolase | H2O + Galactinol <=> Galactose + L-Inositol | cytosol_0 | 3.2.1.22 | fig|86416.3.peg.3993 | -
Epimelibiose galactohydrolase | H2O + Epimelibiose <=> Galactose + D-Mannose | cytosol_0 | 3.2.1.22 | fig|86416.3.peg.3993 | -
melibiose galactohydrolase | H2O + Melibiose <=> D-Glucose + Galactose | cytosol_0 | 3.2.1.22 | fig|86416.3.peg.682 or fig|86416.3.peg.3993 | -
Galactosylglycerol galactohydrolase | H2O + Galactosylglycerol <=> Glycerol + Galactose | cytosol_0 | 3.2.1.22 | fig|86416.3.peg.3993 | -
ATP:D-galactose 1-phosphotransferase | ATP + Galactose <=> ADP + H+ + D-Galactose 1-phosphate | cytosol_0 | 2.7.1.6 | fig|86416.3.peg.694 | -
UTP alpha D galactose 1 phosphate uridylyltransferase | UTP + D-Galactose 1-phosphate <=> PPi + UDP-galactose | cytosol_0 | 2.7.7.10 | fig|86416.3.peg.4346 or fig|86416.3.peg.691 | -
UDPglucose 4-epimerase | UDP-glucose <=> UDP-galactose | cytosol_0 | 5.1.3.2 | fig|86416.3.peg.695 or fig|86416.3.peg.4073 or fig|86416.3.peg.821 | -
Melibiitol galactohydrolase | H2O + Melibiitol <=> Galactose + Sorbitol | cytosol_0 | 3.2.1.22 | fig|86416.3.peg.3993 | -
D-Galactonate hydro-lyase | D-Galactonate => H2O + 2-Dehydro-3-deoxy-D-galactonate | cytosol_0 | 4.2.1.6 | fig|86416.3.peg.704 or fig|86416.3.peg.704 | -
Galactitol-1-phosphate:NAD oxidoreductase | NAD + Galactitol 1-phosphate <=> NADH + H+ + D-Tagatose 6-phosphate | cytosol_0 | 1.1.1.-, 1.1.1.251 | fig|86416.3.peg.3670 or fig|86416.3.peg.3670 | -
ATP:D-tagatose-6-phosphate 1-phosphotransferase | ATP + D-Tagatose 6-phosphate <=> ADP + H+ + D-Tagatose 1,6-biphosphate | cytosol_0 | 2.7.1.11, 2.7.1.144, 2.7.1.56 | (fig|86416.3.peg.4832 and unknown gene) or (fig|86416.3.peg.1337 or fig|86416.3.peg.3572 or fig|86416.3.peg.4017) or fig|86416.3.peg.694 | -
a-galactosidase (stachyose) | H2O + Stachyose => Galactose + Melitose | cytosol_0 | 3.2.1.22 | fig|86416.3.peg.682 or fig|86416.3.peg.3993 | -
Raffinose galactohydrolase | H2O + Melitose => Sucrose + Galactose | cytosol_0 | 3.2.1.22 | fig|86416.3.peg.682 or fig|86416.3.peg.3993 | -
sucrose glucohydrolase | H2O + Sucrose => D-Glucose + D-Fructose | cytosol_0 | 3.2.1.10, 3.2.1.20, 3.2.1.48 | fig|86416.3.peg.3916 or fig|86416.3.peg.3901 or fig|86416.3.peg.3928 or fig|86416.3.peg.3923 | -
rxn03838 | H2O + Manninotriose => Galactose + Melibiose | cytosol_0 | 3.2.1.22 | fig|86416.3.peg.682 or fig|86416.3.peg.3993 | -

Subsystem: Galactose metabolism